One subsystem of Path2Models BMID000000141563, a genome-scale metabolic model of Rhodospirillum centenum (strain ATCC 51521 / SW): 27 reactions and 57 genes.
The model assigns no subsystems; reactions are grouped by the KEGG pathway of their KEGG reaction, so a group may be only a fragment of its pathway. Arrows are two-way because the pipeline did not curate directions.

1. R05118, EC 3.1.1.75
   (R)-3-[(R)-3-hydroxybutanoyloxy]butanoate + Poly[(R)-3-hydroxybutanoate]x <=> H2O + poly(3-hydroxybutyrate)  (intracellular)
   Genes: RC1_2430

2. R04254, EC 2.3.1.-
   CoA + poly(3-hydroxybutyrate) <=> (R)-3-hydroxybutanoyl-CoA(4-)  (intracellular)
   Genes: RC1_0541 or RC1_1308

3. (S)-3-Hydroxybutanoyl-CoA 3-epimerase, EC 5.1.2.3
   (R)-3-hydroxybutanoyl-CoA(4-) <=> (S)-3-hydroxybutanoyl-CoA(4-)  (intracellular)
   Genes: RC1_1743

4. (S)-3-Hydroxybutanoyl-CoA:NAD+ oxidoreductase, EC 1.1.1.157, 1.1.1.211, 1.1.1.35
   H(+) + NADH(2-) + acetoacetyl-CoA(4-) <=> (S)-3-hydroxybutanoyl-CoA(4-) + NAD(+)  (intracellular)
   Genes: RC1_0547 or RC1_1743 or RC1_1947 or RC1_4107

5. (S)-3-Hydroxybutanoyl-CoA hydro-lyase, EC 4.2.1.-, 4.2.1.116, 4.2.1.17, 4.2.1.55
   H2O + crotonoyl-CoA(4-) <=> (S)-3-hydroxybutanoyl-CoA(4-)  (intracellular)
   Genes: RC1_1348 or RC1_1463 or RC1_1743 or RC1_3054 or MetaCyc_GHCM_373_MONOMER or MetaCyc_GHCM_627_MONOMER or MetaCyc_GHCM_955_MONOMER or MetaCyc_GHCM_1298_MONOMER or MetaCyc_GHCM_1329_MONOMER or MetaCyc_GHCM_1444_MONOMER or MetaCyc_GHCM_3508_MONOMER or MetaCyc_GHCM_3531_MONOMER

6. (S)-3-Hydroxybutanoyl-CoA:NADP+ oxidoreductase, EC 1.1.1.157, 1.1.1.35
   H(+) + acetoacetyl-CoA(4-) + NADPH <=> (S)-3-hydroxybutanoyl-CoA(4-) + NADP(+)  (intracellular)
   Genes: RC1_4107 or RC1_0547 or RC1_1743 or RC1_1947

7. Succinate-semialdehyde:NADP+ oxidoreductase, EC 1.2.1.16, 1.2.1.79
   2 H(+) + succinate(2-) + NADPH <=> 4-oxobutanoate + H2O + NADP(+)  (intracellular)
   Genes: RC1_1593 or MetaCyc_GHCM_1574_MONOMER

8. (R)-3-Hydroxybutanoyl-CoA:NADP+ oxidoreductase, EC 1.1.1.36
   H(+) + acetoacetyl-CoA(4-) + NADPH <=> (R)-3-hydroxybutanoyl-CoA(4-) + NADP(+)  (intracellular)
   Genes: RC1_3949

9. (3R)-3-Hydroxybutanoyl-CoA hydro-lyase, EC 1.1.1.36, 4.2.1.55
   H2O + crotonoyl-CoA(4-) <=> (R)-3-hydroxybutanoyl-CoA(4-)  (intracellular)
   Genes: MetaCyc_GHCM_3030_MONOMER

10. R03545, EC 1.1.1.-
   H(+) + butanal + NADPH <=> butan-1-ol + NADP(+)  (intracellular)

11. R03544, EC 1.1.1.-
   H(+) + NADH(2-) + butanal <=> butan-1-ol + NAD(+)  (intracellular)

12. (R)-3-Hydroxybutanoate:NAD+ oxidoreductase, EC 1.1.1.30
   (R)-3-hydroxybutanoate + NAD(+) <=> H(+) + NADH(2-) + acetoacetate  (intracellular)
   Genes: RC1_1846 or MetaCyc_GHCM_1826_MONOMER

13. (S)-3-hydroxy-3-methylglutaryl-CoA acetoacetate-lyase (acetyl-CoA-forming), EC 4.1.3.4
   acetoacetate + acetyl-CoA(4-) <=> (3S)-3-hydroxy-3-methylglutaryl-CoA(5-)  (intracellular)
   Genes: RC1_0377 or MetaCyc_GHCM_365_MONOMER

14. succinyl-CoA:acetoacetate CoA-transferase, EC 2.8.3.5
   acetoacetate + succinyl-CoA(5-) <=> acetoacetyl-CoA(4-) + succinate(2-)  (intracellular)
   Genes: RC1_2504 or RC1_2505

15. Acetyl-CoA:acetyl-CoA C-acetyltransferase, EC 2.3.1.16, 2.3.1.9
   CoA + acetoacetyl-CoA(4-) <=> 2 acetyl-CoA(4-)  (intracellular)
   Genes: RC1_0397 or RC1_1744 or RC1_3948

16. Acetyl-CoA:formate C-acetyltransferase, EC 1.97.1.4, 2.3.1.54
   CoA + pyruvate <=> acetyl-CoA(4-) + formate  (intracellular)
   Genes: RC1_0119 or RC1_0120 or RC1_0121 or RC1_0122 or RC1_1251 or RC1_2259

17. pyruvate:ferredoxin 2-oxidoreductase (CoA-acetylating), EC 1.2.7.-, 1.2.7.1
   H(+) + CO(2) + reduced ferredoxin + acetyl-CoA(4-) <=> CoA + oxidized ferredoxin + pyruvate  (intracellular)
   Genes: RC1_0119 or RC1_0120 or RC1_0121 or RC1_0122 or RC1_1251 or RC1_2259

18. 4-aminobutyrate transaminase (pyruvate dependent), EC 2.6.1.-, 2.6.1.96
   4-oxobutanoate + L-alanine zwitterion <=> 4-aminobutanoate + pyruvate  (intracellular)
   Genes: RC1_0997

19. 4-aminobutanoate:2-oxoglutarate aminotransferase, EC 2.6.1.19
   4-oxobutanoate + L-glutamate <=> 4-aminobutanoate + 2-oxoglutarate  (intracellular)
   Genes: RC1_0997 or MetaCyc_GHCM_544_MONOMER

20. pyruvate:pyruvate acetaldehydetransferase (decarboxylating), EC 2.2.1.6, 4.1.3.18
   H(+) + 2 pyruvate <=> CO(2) + 2-acetyllactate  (intracellular)
   Genes: RC1_0235 or RC1_1479 or RC1_1775 or RC1_1974 or RC1_1975 or MetaCyc_GHCM_225_MONOMER or MetaCyc_GHCM_1460_MONOMER or MetaCyc_GHCM_1954_MONOMER or MetaCyc_GHCM_1955_MONOMER

21. Glutaconyl-1-CoA carboxy-lyase, EC 1.3.8.6, 4.1.1.70
   H(+) + trans-glutaconyl-CoA <=> CO(2) + crotonoyl-CoA(4-)  (intracellular)
   Genes: MetaCyc_GHCM_133_MONOMER

22. Butanoyl-CoA:oxygen 2-oxidoreductase, EC 1.3.3.6, 1.3.8.1, 1.3.8.7, 1.3.99.-, 1.3.99.2, 1.3.99.3
   H(+) + crotonoyl-CoA(4-) + FADH2 <=> H(+) + butanoyl-CoA + FAD  (intracellular)
   Genes: RC1_2142 or RC1_0378 or RC1_1018

23. Butanoyl-CoA:(acceptor) 2,3-oxidoreductase, EC 1.3.1.44, 1.3.8.1, 1.3.99.2
   H(+) + NADH(2-) + crotonoyl-CoA(4-) <=> butanoyl-CoA + NAD(+)  (intracellular)
   Genes: RC1_2142 or RC1_0378 or RC1_1018

24. butanal:NADP+ oxidoreductase (CoA-acylating), EC 1.2.1.10, 1.2.1.57
   H(+) + butanoyl-CoA + NADPH <=> butanal + CoA + NADP(+)  (intracellular)

25. Butanoyl-CoA:acetate CoA-transferase, EC 2.8.3.8
   acetyl-CoA(4-) + butyrate <=> butanoyl-CoA + acetate  (intracellular)
   Genes: MetaCyc_GHCM_2483_MONOMER

26. Succinate-semialdehyde:NAD+ oxidoreductase, EC 1.2.1.16, 1.2.1.24
   2 H(+) + NADH(2-) + succinate(2-) <=> 4-oxobutanoate + H2O + NAD(+)  (intracellular)
   Genes: RC1_1593

27. Succinate:ubiquinone oxidoreductase, EC 1.3.5.1
   succinate(2-) + Ubiquinone <=> Ubiquinol + fumarate(2-)  (intracellular)
   Genes: RC1_3939 or RC1_3940 or RC1_3941 or RC1_3942

Genes: RC1_2142, RC1_0378, RC1_1018, RC1_0547, RC1_1743, RC1_1947, RC1_4107, RC1_1348, RC1_1463, RC1_3054, MetaCyc_GHCM_373_MONOMER, MetaCyc_GHCM_627_MONOMER, MetaCyc_GHCM_955_MONOMER, MetaCyc_GHCM_1298_MONOMER, MetaCyc_GHCM_1329_MONOMER, MetaCyc_GHCM_1444_MONOMER, MetaCyc_GHCM_3508_MONOMER, MetaCyc_GHCM_3531_MONOMER, RC1_0397, RC1_1744, RC1_3948, RC1_0377, MetaCyc_GHCM_365_MONOMER, RC1_1846, MetaCyc_GHCM_1826_MONOMER, RC1_2504, RC1_2505, RC1_1593, MetaCyc_GHCM_1574_MONOMER, RC1_0997, RC1_0235, RC1_1479, RC1_1775, RC1_1974, RC1_1975, MetaCyc_GHCM_225_MONOMER, MetaCyc_GHCM_1460_MONOMER, MetaCyc_GHCM_1954_MONOMER, MetaCyc_GHCM_1955_MONOMER, RC1_3949, RC1_0541, RC1_1308, RC1_2430, MetaCyc_GHCM_544_MONOMER, RC1_0119, RC1_0120, RC1_0121, RC1_0122, RC1_1251, RC1_2259, RC1_3939, RC1_3940, RC1_3941, RC1_3942, MetaCyc_GHCM_3030_MONOMER, MetaCyc_GHCM_133_MONOMER, MetaCyc_GHCM_2483_MONOMER

Subsystem: Butanoate metabolism